ABC transporters - Halomonas sp. H10-59
KEGG pathway hahq02010
Organism: Halomonas sp. H10-59 (Prokaryotes > Bacteria > other Gammaproteobacteria > Oceanospirillales)
The steps and any description are KEGG's general ones. This genome's genes are matched to them by orthology.
Only part of this genome's gene assignments is listed here.
Class: Environmental Information Processing > Membrane transport

The ATP-binding cassette (ABC) transporters form one of the largest known protein families, and are widespread in bacteria, archaea, and eukaryotes. They couple ATP hydrolysis to active transport of a wide variety of substrates such as ions, sugars, lipids, sterols, peptides, proteins, and drugs. The structure of a prokaryotic ABC transporter usually consists of three components; typically two integral membrane proteins each having six transmembrane segments, two peripheral proteins that bind and hydrolyze ATP, and a periplasmic (or lipoprotein) substrate-binding protein. Many of the genes for the three components form operons as in fact observed in many bacterial and archaeal genomes. On the other hand, in a typical eukaryotic ABC transporter, the membrane spanning protein and the ATP-binding protein are fused, forming a multi-domain protein with the membrane-spanning domain (MSD) and the nucleotide-binding domain (NBD).

Interactions and regulation (reference wiring, genes placed by orthology):
Key: -> activation, -| inhibition, => induced expression, =| repressed expression, --- binding, -+- dissociation, ..> indirect effect, -/- lost interaction, ... state change.
Orthophosphate is linked to pstC (relation type not given)
Orthophosphoric monoester is linked to phnC (relation type not given)
Mannitol/D-Sorbitol is linked to NFG57_17670 [smoF] (relation type not given)
D-Methionine is linked to NFG57_11530 [metN] (relation type not given)
Urea is linked to the complex of urtD + urtC (relation type not given)

Genes:
pstC (NFG57_07175): phosphate transport system permease protein [K02037]
phnC (NFG57_19755): phosphonate transport system ATP-binding protein [K02041; EC 7.3.2.2]
NFG57_11530: methionine ABC transporter ATP-binding protein [K02071]
NFG57_17670: sugar ABC transporter permease [K10228]
urtC (NFG57_11710): urea transport system permease protein [K11961]
urtD (NFG57_11705): urea transport system ATP-binding protein [K11962]
